One subsystem of BL (cumbof/muODE), a genome-scale metabolic model of an organism or community that the file does not name: 17 reactions and 2 genes.

- H2O + NAD → 2 H+ + AMP + Nicotinamide ribonucleotide in the cytosol. NAD+ phosphohydrolase (EC 3.6.1.23, 3.6.1.9), encoded by CP001095_1_2379 or CP001095_1_969.
- H2O + FAD → 2 H+ + AMP + FMN in the cytosol. FAD nucleotidohydrolase (EC 3.6.1.23, 3.6.1.9), encoded by CP001095_1_2379 or CP001095_1_969.
- H2O + UDP-glucose → 2 H+ + UMP + Glucose-1-phosphate in the cytosol. UDP-glucose glucophosphohydrolase (EC 3.6.1.23, 3.6.1.9), encoded by CP001095_1_2379 or CP001095_1_969.
- H2O + GTP → PPi + 2 H+ + GMP in the cytosol. GTP diphosphohydrolase (diphosphate-forming) (EC 3.6.1.23, 3.6.1.9), encoded by CP001095_1_2379 or CP001095_1_969.
- H2O + 3-phosphoadenylylsulfate → 2 H+ + Adenosine 3-5-bisphosphate + Sulfate in the cytosol. 3'-phosphoadenylyl-sulfate sulfohydrolase (EC 3.6.1.23, 3.6.1.9), encoded by CP001095_1_2379 or CP001095_1_969.
- H2O + UTP → PPi + 2 H+ + UMP in the cytosol. Uridine triphosphate pyrophosphohydrolase (EC 3.6.1.23, 3.6.1.9), encoded by CP001095_1_2379 or CP001095_1_969.
- H2O + ITP → PPi + 2 H+ + IMP in the cytosol. Inosine 5'-triphosphate pyrophosphohydrolase (EC 3.6.1.23, 3.6.1.9), encoded by CP001095_1_2379 or CP001095_1_969.
- H2O + dCDP → Phosphate + 2 H+ + dCMP in the cytosol. dCDP nucleotidohydrolase (EC 3.6.1.9, 3.6.1.12, 3.6.1.65), encoded by CP001095_1_2379.
- H2O + dCTP → PPi + 2 H+ + dCMP in the cytosol. dCTP nucleotidohydrolase (EC 3.6.1.9, 3.6.1.12, 3.6.1.65), encoded by CP001095_1_2379.
- H2O + dGTP → PPi + 2 H+ + dGMP in the cytosol. 2'-Deoxyguanosine 5'-triphosphate diphosphohydrolase (EC 3.6.1.23, 3.6.1.9), encoded by CP001095_1_2379 or CP001095_1_969.
- H2O + dUTP → PPi + 2 H+ + dUMP in the cytosol. dUTP nucleotidohydrolase (EC 3.6.1.23, 3.6.1.9), encoded by CP001095_1_2379 or CP001095_1_969.
- H2O + XTP → PPi + 2 H+ + XMP in the cytosol. XTP pyrophosphohydrolase (EC 3.6.1.23, 3.6.1.9), encoded by CP001095_1_2379 or CP001095_1_969.
- H2O + Deamido-NAD → 2 H+ + AMP + Nicotinate ribonucleotide in the cytosol. Deamino-NAD+ nucleotidohydrolase (EC 3.6.1.23, 3.6.1.9), encoded by CP001095_1_2379 or CP001095_1_969.
- H2O + Dephospho-CoA → 2 H+ + AMP + Phosphopantetheine in the cytosol. Dephospho-CoA nucleotidohydrolase (EC 3.6.1.23, 3.6.1.9), encoded by CP001095_1_2379 or CP001095_1_969.
- H2O + dITP → PPi + 2 H+ + dIMP in the cytosol. 2'-Deoxyinosine-5'-triphosphate pyrophosphohydrolase (EC 3.6.1.23, 3.6.1.9), encoded by CP001095_1_2379 or CP001095_1_969.
- H2O + Dinucleotide → 2 Mononucleotide in the cytosol. Dinucleotide nucleotidohydrolase (EC 3.6.1.23, 3.6.1.9), encoded by CP001095_1_2379 or CP001095_1_969.
- H2O + 6-Thioinosine-5'-triphosphate → PPi + H+ + 6-Thioinosine 5'-monophosphate in the cytosol. inosine triphosphate pyrophosphatase (EC 3.6.1.23, 3.6.1.9), encoded by CP001095_1_2379 or CP001095_1_969.

Subsystem: pyrimidine deoxyribonucleotides dephosphorylation